Pentose phosphate pathway in Escherichia coli 95 0941
Subsystem of AGORA2 Escherichia coli 95 0941, a genome-scale metabolic model of Escherichia coli 95 0941, version 2.01. It holds 30 reactions and 39 genes.

1. 5-dehydro-D-gluconate reductase (5DGLCNR), EC 1.1.1.69
   5-Dehydro-D-gluconate + proton + Nicotinamide adenine dinucleotide phosphate - reduced ⇌ D-gluconate + Nicotinamide adenine dinucleotide phosphate  (cytosol)

2. Gluconate dehydratase (GLCND), EC 4.2.1.39
   D-gluconate → 2-Dehydro-3-deoxy-D-gluconate + Water  (cytosol)
   Genes: WP_001273741.1

3. gluconokinase (GNK), EC 2.7.1.12
   ATP + D-gluconate → 6-Phospho-D-gluconate + ADP + proton  (cytosol)
   Genes: (WP_000108330.1 or EC950941_RS0100970) or (EC950941_RS0100970 or WP_000108330.1)

4. 6-phosphogluconate dehydratase (EDD), EC 4.2.1.12
   6-Phospho-D-gluconate → 2-Dehydro-3-deoxy-D-gluconate 6-phosphate + Water  (cytosol)
   Genes: 869674.3.3131_2.peg

5. 2-dehydro-3-deoxy-phosphogluconate aldolase (EDA), EC 4.1.2.14
   2-Dehydro-3-deoxy-D-gluconate 6-phosphate → Glyceraldehyde 3-phosphate + Pyruvate  (cytosol)

6. 2-Deoxy-D-ribose-5-phosphate acetaldehyde-lyase (DRPAr), EC 4.1.2.4
   2-deoxy-D-ribose 5-phosphate(2-) ⇌ Acetaldehyde + Glyceraldehyde 3-phosphate  (cytosol)
   Genes: EC950941_RS0106000

7. Transaldolase (TALA), EC 2.2.1.2
   Glyceraldehyde 3-phosphate + Sedoheptulose 7-phosphate ⇌ D-Erythrose 4-phosphate + D-Fructose 6-phosphate  (cytosol)
   Genes: 869674.3.1193_41.peg or 869674.3.3718_41.peg

8. Sedoheptulose 1,7-bisphosphate D-glyceraldehyde-3-phosphate-lyase (FBA3), EC 4.1.2.13
   Sedoheptulose 1,7-bisphosphate ⇌ Dihydroxyacetone phosphate + D-Erythrose 4-phosphate  (cytosol)
   Genes: EC950941_RS0121080 or EC950941_RS0117005

9. Transketolase (TKT2), EC 2.2.1.1
   D-Erythrose 4-phosphate + D-xylulose 5-phosphate(2-) ⇌ D-Fructose 6-phosphate + Glyceraldehyde 3-phosphate  (cytosol)
   Genes: 869674.3.3719_42.peg or 869674.3.4201_42.peg

10. D-xylulose-5-phosphate:thiamin diphosphate glycolaldehydetransferase (TDPGAT)
   proton + Thiamine diphosphate + D-xylulose 5-phosphate(2-) ⇌ alpha,beta-Dihydroxyethyl-ThDP + Glyceraldehyde 3-phosphate  (cytosol)
   Genes: WP_000006806.1

11. Transketolase (TKT1), EC 2.2.1.1
   alpha-D-Ribose 5-phosphate + D-xylulose 5-phosphate(2-) ⇌ Glyceraldehyde 3-phosphate + Sedoheptulose 7-phosphate  (cytosol)
   Genes: 869674.3.3719_42.peg or 869674.3.4201_42.peg

12. ATPSedoheptulose 7-phosphate 1-phosphotransferase (PFK_3), EC 2.7.1.11
   ATP + Sedoheptulose 7-phosphate → ADP + proton + Sedoheptulose 1,7-bisphosphate  (cytosol)
   Genes: EC950941_RS0103600

13. Phosphogluconate Dehydrogenase (GND), EC 1.1.1.351, 1.1.1.44
   6-Phospho-D-gluconate + Nicotinamide adenine dinucleotide phosphate → Carbon dioxide + Nicotinamide adenine dinucleotide phosphate - reduced + D-ribulose 5-phosphate(2-)  (cytosol)
   Genes: 869674.3.3330_18.peg

14. Ribulose 5-Phosphate 3-Epimerase (RPE), EC 5.1.3.1
   D-ribulose 5-phosphate(2-) ⇌ D-xylulose 5-phosphate(2-)  (cytosol)
   Genes: EC950941_RS0100700 or WP_000816280.1

15. Ribose-5-Phosphate Isomerase (RPI), EC 5.3.1.6
   alpha-D-Ribose 5-phosphate ⇌ D-ribulose 5-phosphate(2-)  (cytosol)
   Genes: 869674.3.868_40.peg

16. Deoxyribokinase (DRBK), EC 2.7.1.15
   ATP + 2-deoxy-D-ribose → 2-deoxy-D-ribose 5-phosphate(2-) + ADP + proton  (cytosol)
   Genes: WP_000621656.1 or EC950941_RS0121700 or EC950941_RS0102735 or WP_001300603.1

17. 2-Deoxy-D-Ribose 1-Phosphate 1, 5-Phosphomutase Ec:5.4.2.7 (r0570)
   2-Deoxy-D-ribose 1-phosphate ⇌ 2-deoxy-D-ribose 5-phosphate(2-)  (cytosol)
   Genes: (WP_000090592.1 or EC950941_RS0106010 or WP_000816471.1) or EC950941_RS0104815

18. glucose 6-phosphate dehydrogenase (G6PDH2)
   D-Glucose 6-phosphate + Nicotinamide adenine dinucleotide phosphate → 6-phospho-D-glucono-1,5-lactone + proton + Nicotinamide adenine dinucleotide phosphate - reduced  (cytosol)
   Genes: WP_000301727.1 or EC950941_RS0115725

19. 6-Phosphogluconolactonase (PGL), EC 3.1.1.31
   6-phospho-D-glucono-1,5-lactone + Water → 6-Phospho-D-gluconate + proton  (cytosol)
   Genes: 869674.3.1980_32.peg

20. Glucose dehydrogenase (ubiquinone-8 as acceptor), periplasmatic (GLCDepp)
   D-glucose [periplasm] + Water [periplasm] + Ubiquinone-8 [cytosol] → D-gluconate [periplasm] + proton [periplasm] + Ubiquinol-8 [cytosol]

21. beta-D-Glucose:quinone 1-oxoreductase (menaquinone) (GNOXmq)
   beta D-glucose + Menaquinone 8 ⇌ Gluconolactone + Menaquinol 8  (cytosol)
   Genes: 869674.3.1303_17.peg

22. beta-D-Glucose:quinone 1-oxoreductase (ubiquinone), irreversible (GNOXuqi)
   beta D-glucose + Ubiquinone-8 → Gluconolactone + Ubiquinol-8  (cytosol)
   Genes: 869674.3.1303_17.peg

23. ATP:Sedoheptulose 1-Phosphotransferase (HMR_9800), EC 2.7.1.3
   Sedoheptulose + ATP ⇌ Sedoheptulose 1-phosphate + ADP + proton  (cytosol)
   Genes: EC950941_RS0103915

24. L-idonate 5-dehydrogenase (IDOND), EC 1.1.1.264
   5-Dehydro-D-gluconate + proton + Nicotinamide adenine dinucleotide - reduced ⇌ L-Idonate + Nicotinamide adenine dinucleotide  (cytosol)

25. Phosphopentomutase (PPM), EC 5.4.2.-, 5.4.2.2, 5.4.2.7
   alpha-D-Ribose 1-phosphate ⇌ alpha-D-Ribose 5-phosphate  (cytosol)
   Genes: (WP_000816471.1 or WP_000090592.1 or EC950941_RS0106010) or (WP_000775799.1 or EC950941_RS0113020) or EC950941_RS0104815

26. Phosphoribosylpyrophosphate Synthetase (PRPPS), EC 2.7.6.1
   ATP + alpha-D-Ribose 5-phosphate ⇌ AMP + proton + 5-Phospho-alpha-D-ribose 1-diphosphate  (cytosol)
   Genes: EC950941_RS0112460 or WP_001298109.1

27. Ribokinase (RBK), EC 2.7.1.15
   ATP + D-ribose → ADP + proton + alpha-D-Ribose 5-phosphate  (cytosol)
   Genes: EC950941_RS0102735 or WP_001300603.1 or EC950941_RS0121700 or WP_000621656.1

28. D-Ribulokinase (RBK_D), EC 2.7.1.47
   ATP + D-ribulose → ADP + proton + D-ribulose 5-phosphate(2-)  (cytosol)
   Genes: (EC950941_RS0106405 or WP_000951795.1) or (WP_001195590.1 or EC950941_RS0117040)

29. L-ribulokinase (L-ribulose) (RBK_L1), EC 2.7.1.16
   ATP + L-Ribulose → ADP + proton + L-Ribulose 5-phosphate  (cytosol)
   Genes: EC950941_RS0106405 or WP_000951795.1

30. Xylulokinase (XYLK), EC 2.7.1.17
   ATP + D-xylulose → ADP + proton + D-xylulose 5-phosphate(2-)  (cytosol)
   Genes: EC950941_RS0101615

Genes: WP_000621656.1, EC950941_RS0121700, EC950941_RS0102735, WP_001300603.1, EC950941_RS0106000, 869674.3.3131_2.peg, EC950941_RS0121080, EC950941_RS0117005, WP_000301727.1, EC950941_RS0115725, WP_001273741.1, 869674.3.3330_18.peg, WP_000108330.1, EC950941_RS0100970, 869674.3.1303_17.peg, EC950941_RS0103915, EC950941_RS0103600, 869674.3.1980_32.peg, WP_000816471.1, WP_000090592.1, EC950941_RS0106010, WP_000775799.1, EC950941_RS0113020, EC950941_RS0104815, EC950941_RS0112460, WP_001298109.1, EC950941_RS0106405, WP_000951795.1, WP_001195590.1, EC950941_RS0117040, EC950941_RS0100700, WP_000816280.1, 869674.3.868_40.peg, 869674.3.1193_41.peg, 869674.3.3718_41.peg, WP_000006806.1, 869674.3.3719_42.peg, 869674.3.4201_42.peg, EC950941_RS0101615